# Sulfur cycle - Paenibacillus polymyxa M1
KEGG pathway ppo01320
Organism: Paenibacillus polymyxa M1 (Prokaryotes > Bacteria > Bacilli > Paenibacillus)
Projected from a reference pathway through KEGG orthologs, so not all of it need apply to this organism.
Class: Pathway map

Assimilatory sulfate reduction, sulfate => H2S (module M00176, partly present)
Step 1: Sulfate => Adenylyl sulfate. ATP + Sulfate <=> Diphosphate + Adenylyl sulfate (R00529, EC 2.7.7.4). Catalysed by sulfate adenylyltransferase: sat (PPM_4420).
Step 2: Adenylyl sulfate => 3'-Phosphoadenylyl sulfate. ATP + Adenylyl sulfate <=> ADP + 3'-Phosphoadenylyl sulfate (R00509, EC 2.7.1.25). Catalysed by adenylylsulfate kinase: cysC (PPM_2501).
Step 3: 3'-Phosphoadenylyl sulfate => Sulfite. Thioredoxin + 3'-Phosphoadenylyl sulfate <=> Thioredoxin disulfide + Sulfite + Adenosine 3',5'-bisphosphate (R02021, EC 1.8.4.8). Catalysed by phosphoadenosine phosphosulfate reductase: cysH (PPM_4421).
Step 4: Sulfite => Hydrogen sulfide. Reaction R00858 or R00859. No gene is listed for this step.

Further reactions
Hydrogen sulfide => L-Cysteine. O-Acetyl-L-serine + Hydrogen sulfide <=> L-Cysteine + Acetate (R00897, EC 2.5.1.47). Catalysed by cysteine synthase: cysK1 (PPM_0060), cysK3 (PPM_0879), cysK5 (PPM_3227).

Other genes on the map
M1-1022 (PPM_0827): thiosulfate dehydrogenase (quinone) large subunit [K16937; EC 1.8.5.2]

Modules complete in this genome
Cysteine biosynthesis, serine => cysteine (M00021)
